One subsystem of simulation_71 (FioSysBio/findtargetsweb), a genome-scale metabolic model of Pseudomonas aeruginosa PAO1: 12 reactions and 7 genes.
The model file names no subsystems; reactions are grouped by the subsystem or pathway that their identifiers have in BiGG, VMH, KEGG or MetaCyc, so a group may be only a fragment of its pathway.

reaction | equation | compartment | EC | gene rule | PMID
4-hydroxy-3-methylbut-2-enyl diphosphate reductase | NADH + H+ + 1-Hydroxy-2-methyl-2-butenyl 4-diphosphate => H2O + NAD + DMAPP | cytoplasm | 1.17.1.2 | lytB [PA4557] | -
4-hydroxy-3-methylbut-2-enyl diphosphate reductase | NADH + H+ + 1-Hydroxy-2-methyl-2-butenyl 4-diphosphate => H2O + NAD + Isopentenyldiphosphate | cytoplasm | 1.17.1.2 | lytB [PA4557] | -
geranyltranstransferase | Isopentenyldiphosphate + Geranyldiphosphate => PPi + Farnesyldiphosphate | cytoplasm | 2.5.1.10 | ispA [PA4043] | -
Octaprenyl pyrophosphate synthase | 5 Isopentenyldiphosphate + Farnesyldiphosphate => 5 PPi + Farnesylfarnesylgeraniol | cytoplasm | 2.5.1.90 | ispB [PA4569] | -
1-deoxy-D-xylulose 5-phosphate reductoisomerase | NADP + 2-C-methyl-D-erythritol4-phosphate => NADPH + H+ + 1-deoxy-D-xylulose5-phosphate | cytoplasm | 1.1.1.267 | dxr [PA3650] | -
1-deoxy-D-xylulose 5-phosphate reductoisomerase | NADPH + H+ + 1-deoxy-D-xylulose5-phosphate => NADP + 2-C-methyl-D-erythritol4-phosphate | cytoplasm | 1.1.1.267 | dxr [PA3650] | -
2-C-methyl-D-erythritol 4-phosphate cytidylyltransferase | CTP + 2-C-methyl-D-erythritol4-phosphate => PPi + 4--cytidine5-diphospho-2-C-methyl-D-erythritol | cytoplasm | 2.7.7.60 | ygbP [PA3633] | -
2-C-methyl-D-erythritol 4-phosphate cytidylyltransferase | PPi + 4--cytidine5-diphospho-2-C-methyl-D-erythritol => CTP + 2-C-methyl-D-erythritol4-phosphate | cytoplasm | 2.7.7.60 | ygbP [PA3633] | -
4-(cytidine 5-diphospho)-2-C-methyl-D-erythritol kinase | ATP + 4--cytidine5-diphospho-2-C-methyl-D-erythritol => ADP + 2-phospho-4--cytidine5-diphospho-2-C-methyl-D-erythritol | cytoplasm | 2.7.1.148 | ipk [PA4669] | -
2-C-methyl-D-erythritol 2,4-cyclodiphosphate synthase | 2-phospho-4--cytidine5-diphospho-2-C-methyl-D-erythritol => CMP + 2-C-methyl-D-erythritol2-4-cyclodiphosphate | cytoplasm | 4.6.1.12 | ygbB [PA3627] | -
2-C-methyl-D-erythritol 2,4-cyclodiphosphate synthase | CMP + 2-C-methyl-D-erythritol2-4-cyclodiphosphate => 2-phospho-4--cytidine5-diphospho-2-C-methyl-D-erythritol | cytoplasm | 4.6.1.12 | ygbB [PA3627] | -
4-(cytidine 5-diphospho)-2-C-methyl-D-erythritol kinase | ADP + 2-phospho-4--cytidine5-diphospho-2-C-methyl-D-erythritol => ATP + 4--cytidine5-diphospho-2-C-methyl-D-erythritol | cytoplasm | 2.7.1.148 | ipk [PA4669] | -

Genes: dxr, lytB, ygbB, ygbP, ispA, ispB, ipk

Subsystem: Terpenoid backbone biosynthesis